PlantCoreMetabolism v1.3.0 (cropsinsilico/tissue-specific-FBA-models): adenosinenucleotidesless thanigreater thandenovoless than/igreater thanbiosynthesis
Organism: an organism or community that the file does not name
7 reactions and 28 genes.

1. ADENYL-KIN-RXN:Adenylate kinase (ADENYL_KIN_RXN_c1), EC 2.7.4.3
   0.65 H+ + 0.65 ATP + 0.35 aATP + AMP ⇌ aADP + ADP  (c1)
   Genes: Glyma.16G059400 or Glyma.16G158000 or Glyma.09G096800 or Glyma.19G177500 or Glyma.20G203300 or Glyma.05G046300 or Glyma.15G203100 or Glyma.02G164900 or Glyma.06G171800 or Glyma.03G176800 or Glyma.13G136000 or Glyma.16G135800 or Glyma.17G128300 or Glyma.10G048200 or Glyma.01G111700 or Glyma.05G046100 or Glyma.19G088000 or Glyma.09G234300 or Glyma.02G076000 or Glyma.10G187200

2. ADENYL-KIN-RXN:Adenylate kinase (ADENYL_KIN_RXN_p1), EC 2.7.4.3
   0.3 H+ + 0.1 aATP + 0.9 ATP + AMP ⇌ 0.4 aADP + 1.6 ADP  (compartment p1)
   Genes: Glyma.16G059400 or Glyma.16G158000 or Glyma.09G096800 or Glyma.19G177500 or Glyma.20G203300 or Glyma.05G046300 or Glyma.15G203100 or Glyma.02G164900 or Glyma.06G171800 or Glyma.03G176800 or Glyma.13G136000 or Glyma.16G135800 or Glyma.17G128300 or Glyma.10G048200 or Glyma.01G111700 or Glyma.05G046100 or Glyma.19G088000 or Glyma.09G234300 or Glyma.02G076000 or Glyma.10G187200

3. ADPREDUCT-RXN:NIL (ADPREDUCT_RXN_p1), EC 1.17.4.1
   Reduced thioredoxin + 0.2 aADP + 0.8 ADP + 0.01 H+ → 0.21 dADP + Oxidized thioredoxin + H2O + 0.79 dADP  (compartment p1)

4. DADPKIN-RXN:NIL (DADPKIN_RXN_p1), EC 2.7.4.6
   0.21 dADP + 0.1 H+ + 0.9 ATP + 0.1 aATP + 0.79 dADP → 0.2 aADP + 0.8 ADP + 0.79 dATP + 0.21 dATP  (compartment p1)
   Genes: Glyma.07G115900 or Glyma.03G109500

5. ADENYL-KIN-RXN:Adenylate kinase (ADENYL_KIN_RXN_m1), EC 2.7.4.3
   0.9 ATP + AMP + 0.1 aATP + 0.3 H+ ⇌ 1.6 ADP + 0.4 aADP  (m1)
   Genes: Glyma.16G059400 or Glyma.16G158000 or Glyma.09G096800 or Glyma.19G177500 or Glyma.20G203300 or Glyma.05G046300 or Glyma.15G203100 or Glyma.02G164900 or Glyma.06G171800 or Glyma.03G176800 or Glyma.13G136000 or Glyma.16G135800 or Glyma.17G128300 or Glyma.10G048200 or Glyma.01G111700 or Glyma.05G046100 or Glyma.19G088000 or Glyma.09G234300 or Glyma.02G076000 or Glyma.10G187200

6. ADENYLOSUCCINATE-SYNTHASE-RXN:adenylosuccinate synthetase (ADENYLOSUCCINATE_SYNTHASE_RXN_p1), EC 6.3.4.4
   L-ASPARTATE + 0.1 aGTP + IMP + 0.9 GTP → Pi + 1.3 H+ + 0.8 aGDP + 0.2 GDP + Adenylosuccinate  (compartment p1)
   Genes: Glyma.03G139200 or Glyma.18G123900 or Glyma.19G142400

7. AMPSYN-RXN:Adenylosuccinate lyase (AMPSYN_RXN_p1), EC 4.3.2.2
   Adenylosuccinate → Fumarate + AMP  (compartment p1)
   Genes: Glyma.14G062500 or Glyma.10G247800 or Glyma.02G254000